Alanine and aspartate metabolism in Bacillus cereus BMG1 7
Subsystem of AGORA2 Bacillus cereus BMG1 7, a genome-scale metabolic model of Bacillus cereus BMG1 7, version 2.01. It holds 16 reactions and 35 genes.

- L-alanine + Water + Nicotinamide adenine dinucleotide => proton + Nicotinamide adenine dinucleotide - reduced + Ammonium + Pyruvate in the cytosol. L-alanine dehydrogenase (EC 1.4.1.1), encoded by 1053196.3.610.peg or 1053196.3.5567.peg.
- 2-methyl-3-oxopropanoate + L-alanine <=> (S)-3-aminoisobutyric acid + Pyruvate in the cytosol. ala-L[c]:3-oxopropanoate aminotransferase (EC 2.6.1.18), encoded by WP_000312924.1 or WP_000648368.1.
- L-alanine <=> D-alanine in the cytosol. Alanine Racemase (EC 5.1.1.1), encoded by 1053196.3.5626.peg or 1053196.3.5889.peg.
- 2 D-alanine + ATP => ADP + D-Alanyl-D-alanine + proton + hydrogenphosphate in the cytosol. D-alanine--D-alanine ligase (EC 6.3.2.4), no gene assigned.
- D-alanine + Flavin adenine dinucleotide oxidized + Water => Flavin adenine dinucleotide reduced + Ammonium + Pyruvate in the cytosol. D-Amino acid dehydrogenase (EC 1.4.99.1), encoded by IES_RS31180.
- 4-hydroxy-2-oxoglutarate(2-) + D-aspartate <=> erythro-4-hydroxy-L-glutamate(1-) + Oxaloacetate in the cytosol. D-Aspartate:2-oxoglutarate aminotransferase, encoded by WP_000312924.1 or WP_000648368.1.
- 2-Oxoglutarate + L-aspartate <=> L-glutamate + Oxaloacetate in the cytosol. Aspartate Transaminase (EC 2.6.1.1), encoded by 1053196.3.1489.peg or 1053196.3.2097.peg or 1053196.3.2477.peg or 1053196.3.2922.peg or 1053196.3.3248.peg or 1053196.3.328.peg or 1053196.3.4965.peg or 1053196.3.5035.peg or 1053196.3.5065.peg or 1053196.3.5867.peg.
- D-aspartate + Water + O2 => Hydrogen peroxide + Ammonium + Oxaloacetate in the cytosol. D-Aspartate Oxidase, encoded by WP_001215267.1.
- N-acetyl-L-aspartate(2-) + Water => Acetate + L-aspartate in the cytosol. N-Acetyl-L-Aspartate Amidohydrolase (EC 3.5.1.15), encoded by IES_RS29555.
- L-aspartate + ATP + L-citrulline => AMP + N(omega)-(L-Arginino)succinate + proton + Diphosphate in the cytosol. Argininosuccinate Synthase (EC 6.3.4.5), encoded by 1053196.3.602_23.peg.
- N(omega)-(L-Arginino)succinate <=> L-arginine + Fumarate in the cytosol. Argininosuccinate Lyase (EC 4.3.2.1), encoded by 1053196.3.1706_26.peg or 1053196.3.603_26.peg or 1053196.3.6177_25.peg.
- L-aspartate + ATP + L-glutamine + Water => AMP + L-asparagine + L-glutamate + proton + Diphosphate in the cytosol. Asparagine Synthase (Glutamine-Hydrolysing) (EC 6.3.5.4), encoded by 1053196.3.2316_11.peg or 1053196.3.4325_14.peg or 1053196.3.4587_12.peg or 1053196.3.4700_13.peg or 1053196.3.5154_13.peg.
- L-asparagine + Water => L-aspartate + Ammonium in the cytosol. L-Asparagine Amidohydrolase / Cyanoamino Acid Metabolism / Nitrogen Metabolism Ec:3.5.1.1 Ec:3.5.1.38, encoded by 1053196.3.2530_15.peg.
- L-aspartate + ATP + Ammonium => AMP + L-asparagine + proton + Diphosphate in the cytosol. asparagine synthetase (EC 6.3.1.1), encoded by 1053196.3.2262.peg.
- L-aspartate + ATP + Ammonium => ADP + L-asparagine + proton + hydrogenphosphate in the cytosol. L Aspartate ammonia ligase ADP forming, irreversible, encoded by WP_000287883.1.
- L-aspartate => Fumarate + Ammonium in the cytosol. L-aspartase (EC 4.3.1.1), encoded by WP_000224178.1 or IES_RS16970 or WP_000562127.1 or IES_RS11110.

Genes: 1053196.3.610.peg, 1053196.3.5567.peg, 1053196.3.5626.peg, 1053196.3.5889.peg, 1053196.3.1706_26.peg, 1053196.3.603_26.peg, 1053196.3.6177_25.peg, 1053196.3.602_23.peg, 1053196.3.2316_11.peg, 1053196.3.4325_14.peg, 1053196.3.4587_12.peg, 1053196.3.4700_13.peg, 1053196.3.5154_13.peg, 1053196.3.2262.peg, WP_000287883.1, WP_000224178.1, IES_RS16970, WP_000562127.1, IES_RS11110, 1053196.3.1489.peg, 1053196.3.2097.peg, 1053196.3.2477.peg, 1053196.3.2922.peg, 1053196.3.3248.peg, 1053196.3.328.peg, 1053196.3.4965.peg, 1053196.3.5035.peg, 1053196.3.5065.peg, 1053196.3.5867.peg, IES_RS31180, WP_000312924.1, WP_000648368.1, WP_001215267.1, IES_RS29555, 1053196.3.2530_15.peg